AGORA2 Salmonella enterica subsp enterica serovar Montevideo str SARB30: Nicotine degradation
Organism: Salmonella enterica subsp enterica serovar Montevideo str SARB30
3 reactions and 3 genes.

reaction | equation | compartment | EC | gene rule | PMID
2,6-dihydroxypseudooxynicotine hydrolase | 2,6-Dihydroxypseudooxynicotine + H2O <-> 2,6-Dihydroxypyridine + 4-Methylaminobutyrate + H+ | cytosol | - | SEEM030_RS40450 | -
2,3-Dimethylmalate pyruvate-lyase | 2,3-Dimethylmalate <-> Propionate + Pyruvate | cytosol | - | WP_000640008.1 | -
Methylitaconate delta2-delta3-isomerase | Methylitaconate <-> 2,3-Dimethylmaleate | cytosol | - | WP_001115073.1 | -